One subsystem of W295_S160.asm1 (Gibbons-Lab/2023_cdiff_venturelli), a genome-scale metabolic model of an organism or community that the file does not name: 12 reactions and 19 genes.
The model file names no subsystems; reactions are grouped by the subsystem or pathway that their identifiers have in BiGG, VMH, KEGG or MetaCyc, so a group may be only a fragment of its pathway.

- D-Erythrose 4-phosphate + H2O + Phosphoenolpyruvate -> 2-Dehydro-3-deoxy-D-arabino-heptonate 7-phosphate + Phosphate in the cytosol. 3-deoxy-D-arabino-heptulosonate 7-phosphate synthetase (EC 2.5.1.54), encoded by W295_S160_k141_89_120 or W295_S160_k141_98_50.
- 2-Dehydro-3-deoxy-D-arabino-heptonate 7-phosphate -> 3-Dehydroquinate + Phosphate in the cytosol. 3-dehydroquinate synthase (EC 4.2.3.4), encoded by W295_S160_k141_89_121.
- 3-Dehydroquinate -> 3-Dehydroshikimate + H2O in the cytosol. 3-dehydroquinate dehydratase, irreversible (EC 4.2.1.10), encoded by W295_S160_k141_120_144 or W295_S160_k141_122_5 or W295_S160_k141_89_274.
- 3-Dehydroshikimate + H+ + NADPH <-> NADP+ + Shikimate in the cytosol. Shikimate dehydrogenase (EC 1.1.1.25, 1.1.1.282), encoded by W295_S160_k141_89_125 or W295_S160_k141_8_12.
- ATP + Shikimate -> ADP + H+ + Shikimate 5-phosphate in the cytosol. Shikimate kinase (EC 2.7.1.71), encoded by W295_S160_k141_89_126.
- Phosphoenolpyruvate + Shikimate 5-phosphate <-> 5-O-(1-Carboxyvinyl)-3-phosphoshikimate + Phosphate in the cytosol. 3-phosphoshikimate 1-carboxyvinyltransferase (EC 2.5.1.19), encoded by W295_S160_k141_89_122.
- 5-O-(1-Carboxyvinyl)-3-phosphoshikimate -> Chorismate + Phosphate in the cytosol. Chorismate synthase (EC 4.2.3.5), encoded by W295_S160_k141_89_123.
- Chorismate -> Prephenate in the cytosol. Chorismate mutase (EC 5.4.99.5), encoded by W295_S160_k141_89_124.
- NAD+ + Prephenate -> 3-(4-Hydroxyphenyl)pyruvate + CO2 + NADH in the cytosol. Prephenate dehydrogenase (EC 1.3.1.12), encoded by W295_S160_k141_89_127.
- 2-Oxoglutarate + L-Tyrosine <-> 3-(4-Hydroxyphenyl)pyruvate + L-Glutamate in the cytosol. Tyrosine transaminase (EC 2.6.1.1, 2.6.1.5, 2.6.1.57, 2.6.1.9), encoded by W295_S160_k141_103_303 or W295_S160_k141_110_3 or W295_S160_k141_120_125 or W295_S160_k141_34_52 or W295_S160_k141_8_489 or W295_S160_k141_98_171.
- 2-Oxoglutarate + L-Phenylalanine <-> L-Glutamate + Phenylpyruvate in the cytosol. Phenylalanine transaminase (EC 2.6.1.1, 2.6.1.5, 2.6.1.57, 2.6.1.9), encoded by W295_S160_k141_103_303 or W295_S160_k141_110_3 or W295_S160_k141_120_125 or W295_S160_k141_34_52 or W295_S160_k141_8_489 or W295_S160_k141_98_171.
- H+ + Prephenate -> CO2 + H2O + Phenylpyruvate in the cytosol. Prephenate dehydratase (EC 4.2.1.51, 4.2.1.91), encoded by W295_S160_k141_89_124.

Genes: W295_S160_k141_89_124, W295_S160_k141_89_123, W295_S160_k141_89_120, W295_S160_k141_98_50, W295_S160_k141_89_121, W295_S160_k141_120_144, W295_S160_k141_122_5, W295_S160_k141_89_274, W295_S160_k141_103_303, W295_S160_k141_110_3, W295_S160_k141_120_125, W295_S160_k141_34_52, W295_S160_k141_8_489, W295_S160_k141_98_171, W295_S160_k141_89_127, W295_S160_k141_89_122, W295_S160_k141_89_125, W295_S160_k141_8_12, W295_S160_k141_89_126

Subsystem: Tyrosine, Tryptophan, and Phenylalanine Metabolism